Glycolysis / Gluconeogenesis in Rhizobium fredii (strain HH103)
Subsystem of Path2Models BMID000000141932, a genome-scale metabolic model of Rhizobium fredii (strain HH103). It holds 40 reactions and 60 genes.
The model assigns no subsystems; reactions are grouped by the KEGG pathway of their KEGG reaction, so a group may be only a fragment of its pathway. Arrows are two-way because the pipeline did not curate directions.

1. D-fructose-1,6-bisphosphate D-glyceraldehyde-3-phosphate-lyase (glycerone-phosphate-forming) (MNXR2184_i), EC 4.1.2.13
   D-fructofuranose 1,6-bisphosphate(4-) <=> D-glyceraldehyde 3-phosphate + glycerone phosphate  (intracellular)
   Genes: SFHH103_02822 or SFHH103_05672 or SFHH103_05882

2. D-glyceraldehyde-3-phosphate:NAD+ oxidoreductase (phosphorylating) (MNXR2549_i), EC 1.2.1.12, 1.2.1.13, 1.2.1.59
   H(+) + NADH(2-) + 3-phosphonato-D-glyceroyl phosphate(4-) <=> D-glyceraldehyde 3-phosphate + NAD(+) + phosphate  (intracellular)
   Genes: SFHH103_02819

3. D-glyceraldehyde-3-phosphate aldose-ketose-isomerase (MNXR5115_i), EC 5.3.1.1
   glycerone phosphate <=> D-glyceraldehyde 3-phosphate  (intracellular)
   Genes: SFHH103_01161 or SFHH103_05477

4. D-glyceraldehyde-3-phosphate:NADP+ oxidoreductase (phosphorylating) (MNXR2550_i), EC 1.2.1.13, 1.2.1.59
   H(+) + 3-phosphonato-D-glyceroyl phosphate(4-) + NADPH <=> NADP(+) + D-glyceraldehyde 3-phosphate + phosphate  (intracellular)
   Genes: SFHH103_02819

5. Acetaldehyde:NADP+ oxidoreductase (MNXR658_i), EC 1.2.1.3, 1.2.1.4, 1.2.1.5
   H2O + NADP(+) + acetaldehyde <=> 2 H(+) + acetate + NADPH  (intracellular)
   Genes: SFHH103_02278 or SFHH103_03441 or SFHH103_06186

6. Acetaldehyde:NAD+ oxidoreductase (MNXR657_i), EC 1.17.1.4, 1.2.1.18, 1.2.1.19, 1.2.1.21, 1.2.1.22, 1.2.1.24, 1.2.1.28, 1.2.1.3, 1.2.1.31, 1.2.1.32, 1.2.1.36, 1.2.1.39, 1.2.1.41, 1.2.1.46, 1.2.1.47, 1.2.1.48, 1.2.1.5, 1.2.1.69, 1.2.1.8, 1.5.1.12
   H2O + acetaldehyde + NAD(+) <=> 2 H(+) + NADH(2-) + acetate  (intracellular)
   Genes: SFHH103_02278 or SFHH103_03441 or SFHH103_06186

7. Acetate:CoA ligase (AMP-forming) (MNXR453_i), EC 6.2.1.1
   diphosphate(3-) + AMP + acetyl-CoA(4-) <=> CoA + acetate + ATP  (intracellular)
   Genes: SFHH103_02603 or SFHH103_03481 or SFHH103_04559

8. Acetate:CoA ligase (ADP-forming) (MNXR9724_i), EC 6.2.1.13
   CoA + acetate + ATP <=> acetyl-CoA(4-) + ADP + phosphate  (intracellular)
   Genes: SFHH103_02603 or SFHH103_03481 or SFHH103_04559

9. acetyl-CoA:enzyme N6-(dihydrolipoyl)lysine S-acetyltransferase (MNXR15075_i), EC 2.3.1.12
   dihydrolipoylprotein + acetyl-CoA(4-) <=> CoA + [Dihydrolipoyllysine-residue acetyltransferase] S-acetyldihydrolipoyllysine  (intracellular)
   Genes: SFHH103_01170 or SFHH103_04562 or SFHH103_01168 or SFHH103_01169 or SFHH103_01173 or SFHH103_03001 or SFHH103_03154 or SFHH103_04560 or SFHH103_04561

10. R03270 (MNXR59470_i), EC 1.2.4.1
   H(+) + [Dihydrolipoyllysine-residue acetyltransferase] S-acetyldihydrolipoyllysine + Thiamine diphosphate <=> 2-Hydroxyethyl-ThPP + Enzyme N6-(lipoyl)lysine  (intracellular)
   Genes: SFHH103_01168 or SFHH103_01169 or SFHH103_04560 or SFHH103_04561 or SFHH103_01170 or SFHH103_01173 or SFHH103_03001 or SFHH103_03154 or SFHH103_04562

11. pyruvate:thiamin diphosphate acetaldehydetransferase (decarboxylating) (MNXR59103_i), EC 1.2.4.1, 2.2.1.6, 4.1.1.1
   H(+) + H(+) + pyruvate + Thiamine diphosphate <=> CO(2) + 2-Hydroxyethyl-ThPP  (intracellular)
   Genes: SFHH103_01168 or SFHH103_01169 or SFHH103_04560 or SFHH103_04561 or SFHH103_00218 or SFHH103_01283 or SFHH103_01952 or SFHH103_01953 or SFHH103_02033 or SFHH103_03104 or SFHH103_06239 or SFHH103_06460 or SFHH103_06744 or SFHH103_01170 or SFHH103_01173 or SFHH103_03001 or SFHH103_03154 or SFHH103_04562

12. ATP:oxaloacetate carboxy-lyase (transphosphorylating;phosphoenolpyruvate-forming) (MNXR4383_i), EC 4.1.1.49
   CO(2) + ADP + phosphoenolpyruvate <=> ATP + oxaloacetate  (intracellular)
   Genes: SFHH103_03543

13. GTP:oxaloacetate carboxy-lyase (adding GTP;phosphoenolpyruvate-forming) (MNXR55831_i), EC 4.1.1.32
   H(+) + oxaloacetate + GTP <=> CO(2) + GDP(2-) + phosphoenolpyruvate  (intracellular)
   Genes: SFHH103_03543

14. pyruvate:ferredoxin 2-oxidoreductase (CoA-acetylating) (MNXR56605_i), EC 1.2.7.-, 1.2.7.1
   H(+) + CO(2) + reduced ferredoxin + acetyl-CoA(4-) <=> CoA + oxidized ferredoxin + pyruvate  (intracellular)
   Genes: SFHH103_01168 or SFHH103_01169 or SFHH103_01170 or SFHH103_01173 or SFHH103_03001 or SFHH103_03154 or SFHH103_04560 or SFHH103_04561 or SFHH103_04562

15. ATP:pyruvate 2-O-phosphotransferase (MNXR4545_i), EC 2.7.1.40
   pyruvate + ATP <=> H(+) + ADP + phosphoenolpyruvate  (intracellular)
   Genes: SFHH103_02846 or SFHH103_00842 or SFHH103_04638

16. 2-phospho-D-glycerate hydro-lyase (phosphoenolpyruvate-forming) (MNXR1898_i), EC 4.2.1.11
   H2O + phosphoenolpyruvate <=> 2-phospho-D-glycerate  (intracellular)
   Genes: SFHH103_01166

17. 2-Phospho-D-glycerate 2,3-phosphomutase (MNXR4195_i), EC 5.4.2.1, 5.4.2.4
   3-phospho-D-glycerate <=> 2-phospho-D-glycerate  (intracellular)
   Genes: SFHH103_00576 or SFHH103_03661

18. ITP:oxaloacetate carboxy-lyase (adding ITP; phosphoenolpyruvate-forming) (MNXR57656_i), EC 4.1.1.32, 4.1.1.49
   H(+) + CO(2) + phosphoenolpyruvate + IDP <=> ITP(3-) + oxaloacetate  (intracellular)
   Genes: SFHH103_03543

19. (S)-Lactate:NAD+ oxidoreductase (MNXR3215_i), EC 1.1.1.27
   H(+) + NADH(2-) + pyruvate <=> (S)-lactate + NAD(+)  (intracellular)
   Genes: SFHH103_02261

20. ethanol:NAD+ oxidoreductase (MNXR648_i), EC 1.1.1.1, 1.1.1.6, 1.1.1.71, 1.1.1.78
   H(+) + NADH(2-) + acetaldehyde <=> ethanol + NAD(+)  (intracellular)
   Genes: SFHH103_00447 or SFHH103_00629 or SFHH103_01113 or SFHH103_04878 or SFHH103_04903 or SFHH103_05907 or SFHH103_06439

21. ethanol:cytochrome c oxidoreductase (MNXR59803_i), EC 1.1.2.8
   2 H(+) + 2 ferrocytochrome c + acetaldehyde <=> 2 ferricytochrome c + ethanol  (intracellular)
   Genes: SFHH103_06439 or SFHH103_00447 or SFHH103_00629 or SFHH103_01113 or SFHH103_04878 or SFHH103_04903 or SFHH103_05907

22. Ethanol:NADP+ oxidoreductase (MNXR649_i), EC 1.1.1.1, 1.1.1.184, 1.1.1.191, 1.1.1.2, 1.1.1.21, 1.1.1.215, 1.1.1.263, 1.1.1.265, 1.1.1.283, 1.1.1.71, 1.1.1.72, 1.1.1.79, 1.1.1.91
   H(+) + NADPH + acetaldehyde <=> ethanol + NADP(+)  (intracellular)
   Genes: SFHH103_00447 or SFHH103_00629 or SFHH103_01113 or SFHH103_04878 or SFHH103_04903 or SFHH103_05907 or SFHH103_06439

23. ethanol:cytochrome c oxidoreductase (MNXR61040_i), EC 1.1.2.7
   2 H(+) + 2 a reduced cytochrome cL + acetaldehyde <=> ethanol + 2 Cytochrome cL  (intracellular)
   Genes: SFHH103_00447 or SFHH103_00629 or SFHH103_01113 or SFHH103_04878 or SFHH103_04903 or SFHH103_05907 or SFHH103_06439

24. enzyme N6-(dihydrolipoyl)lysine:NAD+ oxidoreductase (MNXR60456_i), EC 1.8.1.4
   H(+) + NADH(2-) + Enzyme N6-(lipoyl)lysine <=> dihydrolipoylprotein + NAD(+)  (intracellular)
   Genes: SFHH103_01173 or SFHH103_03001 or SFHH103_03154 or SFHH103_03158 or SFHH103_03159 or SFHH103_06014 or SFHH103_02998 or SFHH103_02999 or SFHH103_03000 or SFHH103_06013 or SFHH103_01168 or SFHH103_01169 or SFHH103_01170 or SFHH103_04560 or SFHH103_04561 or SFHH103_04562

25. ATP:D-fructose-6-phosphate 1-phosphotransferase (MNXR39694_i), EC 2.7.1.11
   H(+) + D-fructofuranose 1,6-bisphosphate(4-) + ADP <=> ATP + beta-D-fructofuranose 6-phosphate(2-)  (intracellular)
   Genes: SFHH103_04631 or SFHH103_05879

26. D-Fructose-1,6-bisphosphate 1-phosphohydrolase (MNXR39683_i), EC 3.1.3.11
   H2O + D-fructofuranose 1,6-bisphosphate(4-) <=> beta-D-fructofuranose 6-phosphate(2-) + phosphate  (intracellular)
   Genes: SFHH103_05879 or SFHH103_04631

27. alpha-D-Glucose 6-phosphate ketol-isomerase (MNXR35757_i), EC 5.3.1.9
   beta-D-fructofuranose 6-phosphate(2-) <=> alpha-D-glucose 6-phosphate(2-)  (intracellular)
   Genes: SFHH103_00112

28. alpha-D-Glucose 1-phosphate 1,6-phosphomutase (MNXR34277_i), EC 5.4.2.10, 5.4.2.2, 5.4.2.5, 5.4.2.6, 5.4.2.8
   alpha-D-glucose 6-phosphate(2-) <=> alpha-D-glucose 1-phosphate(2-)  (intracellular)
   Genes: SFHH103_02905 or SFHH103_05652

29. alpha-D-Glucose 6-phosphate ketol-isomerase (MNXR6501_i), EC 5.1.3.15, 5.3.1.9
   alpha-D-glucose 6-phosphate(2-) <=> beta-D-glucose 6-phosphate(2-)  (intracellular)
   Genes: SFHH103_00112

30. D-glucose-6-phosphate aldose-ketose-isomerase (MNXR31472_i), EC 5.3.1.9
   beta-D-fructofuranose 6-phosphate(2-) <=> beta-D-glucose 6-phosphate(2-)  (intracellular)
   Genes: SFHH103_00112

31. ATP:beta-D-glucose 6-phosphotransferase (MNXR5673_i), EC 2.7.1.1, 2.7.1.2
   H(+) + beta-D-glucose 6-phosphate(2-) + ADP <=> beta-D-glucose + ATP  (intracellular)
   Genes: SFHH103_03658

32. D-glucose 1-epimerase (MNXR6549_i), EC 5.1.3.3
   beta-D-glucose <=> alpha-D-glucose  (intracellular)
   Genes: SFHH103_03193

33. ATP:alpha-D-glucose 6-phosphotransferase (MNXR14890_i), EC 2.7.1.1, 2.7.1.2
   H(+) + alpha-D-glucose 6-phosphate(2-) + ADP <=> ATP + alpha-D-glucose  (intracellular)
   Genes: SFHH103_03658

34. alpha-D-Glucose 6-phosphate phosphohydrolase (MNXR14892_i), EC 3.1.3.9
   H2O + alpha-D-glucose 6-phosphate(2-) <=> phosphate + alpha-D-glucose  (intracellular)
   Genes: SFHH103_03658

35. Polyphosphate:D-glucose 6-phosphotransferase (MNXR14977_i), EC 2.7.1.63
   an oligophosphate + alpha-D-glucose <=> an oligophosphate + alpha-D-glucose 6-phosphate(2-)  (intracellular)
   Genes: SFHH103_03658

36. Polyphosphate:D-glucose 6-phosphotransferase (MNXR14975_i), EC 2.7.1.63
   beta-D-glucose + an oligophosphate <=> an oligophosphate + beta-D-glucose 6-phosphate(2-)  (intracellular)
   Genes: SFHH103_03658

37. ADP:D-glucose 6-phosphotransferase (MNXR18585_i), EC 2.7.1.147
   H(+) + AMP + beta-D-glucose 6-phosphate(2-) <=> beta-D-glucose + ADP  (intracellular)
   Genes: SFHH103_03658

38. ADP:D-glucose 6-phosphotransferase (MNXR18584_i), EC 2.7.1.147
   H(+) + AMP + alpha-D-glucose 6-phosphate(2-) <=> ADP + alpha-D-glucose  (intracellular)
   Genes: SFHH103_03658

39. ADP:D-fructose-6-phosphate 1-phosphotransferase (MNXR39702_i), EC 2.7.1.146
   H(+) + AMP + D-fructofuranose 1,6-bisphosphate(4-) <=> ADP + beta-D-fructofuranose 6-phosphate(2-)  (intracellular)
   Genes: SFHH103_04631 or SFHH103_05879

40. ATP:3-phospho-D-glycerate 1-phosphotransferase (MNXR4189_i), EC 2.7.2.3
   3-phosphonato-D-glyceroyl phosphate(4-) + ADP <=> 3-phospho-D-glycerate + ATP  (intracellular)
   Genes: SFHH103_02821